bin20.mdl (vicru93/Community-scale-metabolic-modelling-in-AD): Transport, Inner Membrane
Organism: an organism or community that the file does not name
14 reactions and 7 genes.
The model file names no subsystems; reactions are grouped by the subsystem or pathway that their identifiers have in BiGG, VMH, KEGG or MetaCyc, so a group may be only a fragment of its pathway.

reaction | equation | compartment | EC | gene rule | PMID
D-glucosamine transport via PEP:Pyr PTS | Phosphoenolpyruvate [cytosol] + GLUM [extracellular space] <=> Pyruvate [cytosol] + D-Glucosamine phosphate [cytosol] | several | - | bin20.fa_assembly.RAST.CDS.1010 and bin20.fa_assembly.RAST.CDS.1010_mRNA | -
D-fructose transport via PEP:Pyr PTS | Phosphoenolpyruvate [cytosol] + D-Fructose [extracellular space] <=> Pyruvate [cytosol] + D-fructose-1-phosphate [cytosol] | several | - | bin20.fa_assembly.RAST.CDS.1010 and bin20.fa_assembly.RAST.CDS.1010_mRNA | -
mannitol transport via PEP:Pyr PTS | Phosphoenolpyruvate [cytosol] + D-Mannitol [extracellular space] <=> Pyruvate [cytosol] + D-mannitol-1-phosphate [cytosol] | several | - | bin20.fa_assembly.RAST.CDS.1010 and bin20.fa_assembly.RAST.CDS.1010_mRNA | -
maltose transport via PEP:Pyr PTS | Phosphoenolpyruvate [cytosol] + Maltose [extracellular space] <=> Pyruvate [cytosol] + maltose-6-phosphate [cytosol] | several | - | bin20.fa_assembly.RAST.CDS.1010 and bin20.fa_assembly.RAST.CDS.1010_mRNA | -
sucrose transport via PEP:Pyr PTS | Phosphoenolpyruvate [cytosol] + Sucrose [extracellular space] <=> Pyruvate [cytosol] + 6-Phosphosucrose [cytosol] | several | - | bin20.fa_assembly.RAST.CDS.1010 and bin20.fa_assembly.RAST.CDS.1010_mRNA | -
arbutin transport via PEP:Pyr PTS | Phosphoenolpyruvate [cytosol] + Ursin [extracellular space] <=> Pyruvate [cytosol] + Arbutin-6P [cytosol] | several | - | bin20.fa_assembly.RAST.CDS.1010 and bin20.fa_assembly.RAST.CDS.1010_mRNA | -
D-mannose transport via PEP:Pyr PTS | Phosphoenolpyruvate [cytosol] + D-Mannose [extracellular space] <=> Pyruvate [cytosol] + D-mannose-6-phosphate [cytosol] | several | - | bin20.fa_assembly.RAST.CDS.1010 and bin20.fa_assembly.RAST.CDS.1010_mRNA | -
trehalose transport via PEP:Pyr PTS | Phosphoenolpyruvate [cytosol] + TRHL [extracellular space] <=> Pyruvate [cytosol] + Trehalose 6-phosphate [cytosol] | several | - | bin20.fa_assembly.RAST.CDS.1010 and bin20.fa_assembly.RAST.CDS.1010_mRNA | -
H2Ot5 | H2O [extracellular space] <=> H2O [cytosol] | several | - | bin20.fa_assembly.RAST.CDS.701 and bin20.fa_assembly.RAST.CDS.701_mRNA | -
Na+/glutamate symport | L-Glutamate [extracellular space] + Na+ [extracellular space] <=> L-Glutamate [cytosol] + Na+ [cytosol] | several | - | bin20.fa_assembly.RAST.CDS.2298 | -
nonpolar-amino-acid-transporting ATPase | H2O [cytosol] + ATP [cytosol] + L-Leucine [extracellular space] => ADP [cytosol] + Phosphate [cytosol] + H+ [cytosol] + L-Leucine [cytosol] | several | 3.6.3.22 | bin20.fa_assembly.RAST.CDS.201 and bin20.fa_assembly.RAST.CDS.201_mRNA | -
nonpolar-amino-acid-transporting ATPase | H2O [cytosol] + ATP [cytosol] + L-Isoleucine [extracellular space] => ADP [cytosol] + Phosphate [cytosol] + H+ [cytosol] + L-Isoleucine [cytosol] | several | 3.6.3.22 | bin20.fa_assembly.RAST.CDS.201 and bin20.fa_assembly.RAST.CDS.201_mRNA | -
nonpolar-amino-acid-transporting ATPase | H2O [cytosol] + ATP [cytosol] + L-Valine [extracellular space] => ADP [cytosol] + Phosphate [cytosol] + H+ [cytosol] + L-Valine [cytosol] | several | 3.6.3.22 | bin20.fa_assembly.RAST.CDS.201 and bin20.fa_assembly.RAST.CDS.201_mRNA | -
manganese transport in via proton symport | Mn2+ [extracellular space] + H+ [extracellular space] => Mn2+ [cytosol] + H+ [cytosol] | several | 2.A.55.-.- | - | -

Genes: bin20.fa_assembly.RAST.CDS.1010, bin20.fa_assembly.RAST.CDS.1010_mRNA, bin20.fa_assembly.RAST.CDS.701, bin20.fa_assembly.RAST.CDS.701_mRNA, bin20.fa_assembly.RAST.CDS.2298, bin20.fa_assembly.RAST.CDS.201, bin20.fa_assembly.RAST.CDS.201_mRNA